Glycerophospholipid metabolism in Plasmodium falciparum 3D7
Subsystem of iPfal19 (maureencarey/paradigm), a genome-scale metabolic model of Plasmodium falciparum 3D7. It holds 129 reactions and 20 genes.
The model file names no subsystems; reactions are grouped by the subsystem or pathway that their identifiers have in BiGG, VMH, KEGG or MetaCyc, so a group may be only a fragment of its pathway.

reaction | equation | compartment | EC | gene rule | PMID
1-phosphatidylinositol-4-phosphate 5-kinase | ATP + 0.01 Phosphatidyl 4D myo inositol → ADP + H + 0.01 1 Phosphatidyl D myo inositol 4 5 bisphosphate | c | - | - | -
diacylglycerol kinase | 1 2 Diacyl sn glycerol didodecanoyl n C120 + ATP → ADP + H + 1 2 didodecanoyl sn glycerol 3 phosphate | c | - | PF3D7_1471400 or DGK1 | -
phosphatidate cytidylyltransferase | CTP + H + 1 2 didodecanoyl sn glycerol 3 phosphate → CDP 1 2 didodecanoylglycerol + Diphosphate | c | 2.7.7.41 | CDS | -
CDP-diacylglycerol-serine O-phosphatidyltransferase | CDP 1 2 didodecanoylglycerol + L_Serine → CMP + H + phosphatidylserine didodecanoyl n C120 | c | 2.7.8.8 | PSS | -
Phosphatidylserine decarboxylase | H + phosphatidylserine didodecanoyl n C120 → CO2 + phosphatidylethanolamine didodecanoyl n C120 | c | 4.1.1.65 | PSD | -
phospholipase A2 | H2O + phosphatidylethanolamine didodecanoyl n C120 → 1 Acyl sn glycero 3 phosphoethanolamine n C120 + Dodecanoate n C120 + H | c | - | PATPL1 | -
lysophospholipase | 1 Acyl sn glycero 3 phosphoethanolamine n C120 + H2O → Dodecanoate n C120 + sn Glycero 3 phosphoethanolamine + H | c | - | LPL20 or PARE or PF3D7_1038900 or PF3D7_1401500 or LPL1 or LPL3 | -
Glycerophosphodiester phosphodiesterase (Glycerophosphoethanolamine) | sn Glycero 3 phosphoethanolamine + H2O → Ethanolamine + Glycerol 3 phosphate + H | c | 3.1.4.2, 3.1.4.46 | GDPD | -
ethanolamine kinase | ATP + Ethanolamine → ADP + Ethanolamine_phosphate + H | c | 2.7.1.82 | EK | -
ethanolamine-phosphate cytidylyltransferase | CTP + Ethanolamine_phosphate + H → CDPethanolamine + Diphosphate | c | 2.7.7.14 | ECT | -
CDP-diacylglycerol-glycerol-3-phosphate 3-phosphatidyltransferase | CDP 1 2 didodecanoylglycerol + Glycerol 3 phosphate → CMP + H + Phosphatidylglycerophosphate didodecanoyl n C120 | c | 2.7.8.5 | PGPS | -
phosphatidylglycerophosphatase | H2O + Phosphatidylglycerophosphate didodecanoyl n C120 → Phosphatidylglycerol didodecanoyl n C120 + Phosphate | c | 3.1.3.27 | - | -
phospholipase A2 | H2O + Phosphatidylglycerol didodecanoyl n C120 → 1 Acyl sn glycero 3 phosphoglycerol n C120 + Dodecanoate n C120 + H | c | - | PATPL1 | -
lysophospholipase | 1 Acyl sn glycero 3 phosphoglycerol n C120 + H2O → Dodecanoate n C120 + Glycerophosphoglycerol + H | c | - | LPL20 or PARE or PF3D7_1038900 or PF3D7_1401500 or LPL1 or LPL3 | -
Glycerophosphodiester phosphodiesterase (Glycerophosphoglycerol) | Glycerophosphoglycerol + H2O → Glycerol 3 phosphate + Glycerol + H | c | 3.1.4.46 | GDPD | -
CDP-diacylglycerol-glycerol-3-phosphate 3-phosphatidyltransferase | CDP 1 2 ditetradecanoylglycerol + Glycerol 3 phosphate → CMP + H + Phosphatidylglycerophosphate ditetradecanoyl n C140 | c | - | PGPS | -
phosphatidylglycerophosphatase | H2O + Phosphatidylglycerophosphate ditetradecanoyl n C140 → Phosphatidylglycerol ditetradecanoyl n C140 + Phosphate | c | - | - | -
phospholipase A2 | H2O + Phosphatidylglycerol ditetradecanoyl n C140 → 1 Acyl sn glycero 3 phosphoglycerol n C140 + H + tetradecanoate n C140 | c | - | PATPL1 | -
lysophospholipase | 1 Acyl sn glycero 3 phosphoglycerol n C140 + H2O → Glycerophosphoglycerol + H + tetradecanoate n C140 | c | - | LPL20 or PARE or PF3D7_1038900 or PF3D7_1401500 or LPL1 or LPL3 | -
lysophospholipase | 2 Acyl sn glycero 3 phosphoethanolamine n C140 + Phosphatidylglycerol ditetradecanoyl n C140 → acyl phosphatidylglycerol n C140 + sn Glycero 3 phosphoethanolamine | c | - | LPL20 or PARE or PF3D7_1038900 or PF3D7_1401500 or LPL1 or LPL3 | -
lysophospholipase | 2 Acyl sn glycero 3 phosphoglycerol n C140 + Phosphatidylglycerol ditetradecanoyl n C140 → acyl phosphatidylglycerol n C140 + Glycerophosphoglycerol | c | - | LPL20 or PARE or PF3D7_1038900 or PF3D7_1401500 or LPL1 or LPL3 | -
CDP-diacylglycerol-glycerol-3-phosphate 3-phosphatidyltransferase | CDP 1 2 ditetradec 7 enoylglycerol + Glycerol 3 phosphate → CMP + H + Phosphatidylglycerophosphate ditetradec 7 enoyl n C141 | c | - | PGPS | -
phosphatidylglycerophosphatase | H2O + Phosphatidylglycerophosphate ditetradec 7 enoyl n C141 → Phosphatidylglycerol ditetradec 7 enoyl n C141 + Phosphate | c | - | - | -
phospholipase A2 | H2O + Phosphatidylglycerol ditetradec 7 enoyl n C141 → 1 Acyl sn glycero 3 phosphoglycerol n C141 + H + tetradecenoate n C141 | c | - | PATPL1 | -
lysophospholipase | 1 Acyl sn glycero 3 phosphoglycerol n C141 + H2O → Glycerophosphoglycerol + H + tetradecenoate n C141 | c | - | LPL20 or PARE or PF3D7_1038900 or PF3D7_1401500 or LPL1 or LPL3 | -
lysophospholipase | 2 Acyl sn glycero 3 phosphoethanolamine n C141 + Phosphatidylglycerol ditetradec 7 enoyl n C141 → acyl phosphatidylglycerol n C141 + sn Glycero 3 phosphoethanolamine | c | - | LPL20 or PARE or PF3D7_1038900 or PF3D7_1401500 or LPL1 or LPL3 | -
lysophospholipase | 2 Acyl sn glycero 3 phosphoglycerol n C141 + Phosphatidylglycerol ditetradec 7 enoyl n C141 → acyl phosphatidylglycerol n C141 + Glycerophosphoglycerol | c | - | LPL20 or PARE or PF3D7_1038900 or PF3D7_1401500 or LPL1 or LPL3 | -
CDP-diacylglycerol-glycerol-3-phosphate 3-phosphatidyltransferase | CDP 1 2 dihexadecanoylglycerol + Glycerol 3 phosphate → CMP + H + Phosphatidylglycerophosphate dihexadecanoyl n C160 | c | 2.7.8.5 | PGPS | -
phosphatidylglycerophosphatase | H2O + Phosphatidylglycerophosphate dihexadecanoyl n C160 → Phosphatidylglycerol dihexadecanoyl n C160 + Phosphate | c | 3.1.3.27 | - | -
phospholipase A2 | H2O + Phosphatidylglycerol dihexadecanoyl n C160 → 1 Acyl sn glycero 3 phosphoglycerol n C160 + H + Hexadecanoate n C160 | c | - | PATPL1 | -
lysophospholipase | 1 Acyl sn glycero 3 phosphoglycerol n C160 + H2O → Glycerophosphoglycerol + H + Hexadecanoate n C160 | c | - | LPL20 or PARE or PF3D7_1038900 or PF3D7_1401500 or LPL1 or LPL3 | -
lysophospholipase | 2 Acyl sn glycero 3 phosphoethanolamine n C160 + Phosphatidylglycerol dihexadecanoyl n C160 → acyl phosphatidylglycerol n C160 + sn Glycero 3 phosphoethanolamine | c | - | LPL20 or PARE or PF3D7_1038900 or PF3D7_1401500 or LPL1 or LPL3 | -
lysophospholipase | 2 Acyl sn glycero 3 phosphoglycerol n C160 + Phosphatidylglycerol dihexadecanoyl n C160 → acyl phosphatidylglycerol n C160 + Glycerophosphoglycerol | c | - | LPL20 or PARE or PF3D7_1038900 or PF3D7_1401500 or LPL1 or LPL3 | -
CDP-diacylglycerol-glycerol-3-phosphate 3-phosphatidyltransferase | CDP 1 2 dihexadec 9 enoylglycerol + Glycerol 3 phosphate → CMP + H + Phosphatidylglycerophosphate dihexadec 9 enoyl n C161 | c | 2.7.8.5 | PGPS | -
phosphatidylglycerophosphatase | H2O + Phosphatidylglycerophosphate dihexadec 9 enoyl n C161 → Phosphatidylglycerol dihexadec 9 enoyl n C161 + Phosphate | c | 3.1.3.27 | - | -
phospholipase A2 | H2O + Phosphatidylglycerol dihexadec 9 enoyl n C161 → 1 Acyl sn glycero 3 phosphoglycerol n C161 + H + Hexadecenoate n C161 | c | - | PATPL1 | -
lysophospholipase | 1 Acyl sn glycero 3 phosphoglycerol n C161 + H2O → Glycerophosphoglycerol + H + Hexadecenoate n C161 | c | - | LPL20 or PARE or PF3D7_1038900 or PF3D7_1401500 or LPL1 or LPL3 | -
lysophospholipase | 2 Acyl sn glycero 3 phosphoethanolamine n C161 + Phosphatidylglycerol dihexadec 9 enoyl n C161 → acyl phosphatidylglycerol n C161 + sn Glycero 3 phosphoethanolamine | c | - | LPL20 or PARE or PF3D7_1038900 or PF3D7_1401500 or LPL1 or LPL3 | -
lysophospholipase | 2 Acyl sn glycero 3 phosphoglycerol n C161 + Phosphatidylglycerol dihexadec 9 enoyl n C161 → acyl phosphatidylglycerol n C161 + Glycerophosphoglycerol | c | - | LPL20 or PARE or PF3D7_1038900 or PF3D7_1401500 or LPL1 or LPL3 | -
CDP-diacylglycerol-glycerol-3-phosphate 3-phosphatidyltransferase | CDP 1 2 dioctadecanoylglycerol + Glycerol 3 phosphate → CMP + H + Phosphatidylglycerophosphate dioctadecanoyl n C180 | c | 2.7.8.5 | PGPS | -
phosphatidylglycerophosphatase | H2O + Phosphatidylglycerophosphate dioctadecanoyl n C180 → Phosphatidylglycerol dioctadecanoyl n C180 + Phosphate | c | 3.1.3.27 | - | -
phospholipase A2 | H2O + Phosphatidylglycerol dioctadecanoyl n C180 → 1 Acyl sn glycero 3 phosphoglycerol n C180 + H + octadecanoate n C180 | c | - | PATPL1 | -
lysophospholipase | 1 Acyl sn glycero 3 phosphoglycerol n C180 + H2O → Glycerophosphoglycerol + H + octadecanoate n C180 | c | - | LPL20 or PARE or PF3D7_1038900 or PF3D7_1401500 or LPL1 or LPL3 | -
lysophospholipase | 2 Acyl sn glycero 3 phosphoethanolamine n C180 + Phosphatidylglycerol dioctadecanoyl n C180 → acyl phosphatidylglycerol n C180 + sn Glycero 3 phosphoethanolamine | c | - | LPL20 or PARE or PF3D7_1038900 or PF3D7_1401500 or LPL1 or LPL3 | -
lysophospholipase | 2 Acyl sn glycero 3 phosphoglycerol n C180 + Phosphatidylglycerol dioctadecanoyl n C180 → acyl phosphatidylglycerol n C180 + Glycerophosphoglycerol | c | - | LPL20 or PARE or PF3D7_1038900 or PF3D7_1401500 or LPL1 or LPL3 | -
CDP-diacylglycerol-glycerol-3-phosphate 3-phosphatidyltransferase | CDP 1 2 dioctadec 11 enoylglycerol + Glycerol 3 phosphate → CMP + H + Phosphatidylglycerophosphate dioctadec 11 enoyl n C181 | c | 2.7.8.5 | PGPS | -
phosphatidylglycerophosphatase | H2O + Phosphatidylglycerophosphate dioctadec 11 enoyl n C181 → Phosphatidylglycerol dioctadec 11 enoyl n C181 + Phosphate | c | 3.1.3.27 | - | -
phospholipase A2 | H2O + Phosphatidylglycerol dioctadec 11 enoyl n C181 → 1 Acyl sn glycero 3 phosphoglycerol n C181 + H + octadecenoate n C181 | c | - | PATPL1 | -
lysophospholipase | 1 Acyl sn glycero 3 phosphoglycerol n C181 + H2O → Glycerophosphoglycerol + H + octadecenoate n C181 | c | - | LPL20 or PARE or PF3D7_1038900 or PF3D7_1401500 or LPL1 or LPL3 | -
lysophospholipase | 2 Acyl sn glycero 3 phosphoethanolamine n C181 + Phosphatidylglycerol dioctadec 11 enoyl n C181 → acyl phosphatidylglycerol n C181 + sn Glycero 3 phosphoethanolamine | c | - | LPL20 or PARE or PF3D7_1038900 or PF3D7_1401500 or LPL1 or LPL3 | -
Lysophospholipase L2 (acyltransferase, 2-acyl-glycerophosphoglycerol, n-C18:1) | 2 Acyl sn glycero 3 phosphoglycerol n C181 + Phosphatidylglycerol dioctadec 11 enoyl n C181 → acyl phosphatidylglycerol n C181 + Glycerophosphoglycerol | c | - | LPL20 or PARE or PF3D7_1038900 or PF3D7_1401500 or LPL1 or LPL3 | -
lysophospholipase | 2 Acyl sn glycero 3 phosphoethanolamine n C120 + Phosphatidylglycerol didodecanoyl n C120 → acyl phosphatidylglycerol n C120 + sn Glycero 3 phosphoethanolamine | c | - | LPL20 or PARE or PF3D7_1038900 or PF3D7_1401500 or LPL1 or LPL3 | -
lysophospholipase | 2 Acyl sn glycero 3 phosphoglycerol n C120 + Phosphatidylglycerol didodecanoyl n C120 → acyl phosphatidylglycerol n C120 + Glycerophosphoglycerol | c | - | LPL20 or PARE or PF3D7_1038900 or PF3D7_1401500 or LPL1 or LPL3 | -
phospholipase A2 | H2O + 1 2 didodecanoyl sn glycerol 3 phosphate → 1 dodecanoyl sn glycerol 3 phosphate + Dodecanoate n C120 + H | c | 3.1.1.4 | PATPL1 | -
lysophospholipase | 1 dodecanoyl sn glycerol 3 phosphate + H2O → Dodecanoate n C120 + Glycerol 3 phosphate + H | c | 3.1.1.5 | LPL20 or PARE or PF3D7_1038900 or PF3D7_1401500 or LPL1 or LPL3 | -
diacylglycerol kinase | 1 2 Diacyl sn glycerol ditetradecanoyl n C140 + ATP → ADP + H + 1 2 ditetradecanoyl sn glycerol 3 phosphate | c | - | PF3D7_1471400 or DGK1 | -
phosphatidate cytidylyltransferase | CTP + H + 1 2 ditetradecanoyl sn glycerol 3 phosphate → CDP 1 2 ditetradecanoylglycerol + Diphosphate | c | 2.7.7.41 | CDS | -
CDP-diacylglycerol-serine O-phosphatidyltransferase | CDP 1 2 ditetradecanoylglycerol + L_Serine → CMP + H + phosphatidylserine ditetradecanoyl n C140 | c | - | PSS | -
Phosphatidylserine decarboxylase | H + phosphatidylserine ditetradecanoyl n C140 → CO2 + phosphatidylethanolamine ditetradecanoyl n C140 | c | - | PSD | -
phospholipase A2 | H2O + 1 2 ditetradecanoyl sn glycerol 3 phosphate → 1 tetradecanoyl sn glycerol 3 phosphate + H + tetradecanoate n C140 | c | 3.1.1.4 | PATPL1 | -
lysophospholipase | 1 tetradecanoyl sn glycerol 3 phosphate + H2O → Glycerol 3 phosphate + H + tetradecanoate n C140 | c | 3.1.1.5 | LPL20 or PARE or PF3D7_1038900 or PF3D7_1401500 or LPL1 or LPL3 | -
diacylglycerol kinase | 1 2 Diacyl sn glycerol ditetradec 7 enoyl n C141 + ATP → ADP + H + 1 2 ditetradec 7 enoyl sn glycerol 3 phosphate | c | - | PF3D7_1471400 or DGK1 | -
phosphatidate cytidylyltransferase | CTP + H + 1 2 ditetradec 7 enoyl sn glycerol 3 phosphate → CDP 1 2 ditetradec 7 enoylglycerol + Diphosphate | c | 2.7.7.41 | CDS | -
CDP-diacylglycerol-serine O-phosphatidyltransferase | CDP 1 2 ditetradec 7 enoylglycerol + L_Serine → CMP + H + phosphatidylserine ditetradec 7 enoyl n C141 | c | - | PSS | -
Phosphatidylserine decarboxylase | H + phosphatidylserine ditetradec 7 enoyl n C141 → CO2 + phosphatidylethanolamine ditetradec 7 enoyl n C141 | c | - | PSD | -
phospholipase A2 | H2O + phosphatidylethanolamine ditetradec 7 enoyl n C141 → 1 Acyl sn glycero 3 phosphoethanolamine n C141 + H + tetradecenoate n C141 | c | - | PATPL1 | -
lysophospholipase | 1 Acyl sn glycero 3 phosphoethanolamine n C141 + H2O → sn Glycero 3 phosphoethanolamine + H + tetradecenoate n C141 | c | - | LPL20 or PARE or PF3D7_1038900 or PF3D7_1401500 or LPL1 or LPL3 | -
phospholipase A2 | H2O + 1 2 ditetradec 7 enoyl sn glycerol 3 phosphate → 1 tetradec 7 enoyl sn glycerol 3 phosphate + H + tetradecenoate n C141 | c | 3.1.1.4 | PATPL1 | -
lysophospholipase | 1 tetradec 7 enoyl sn glycerol 3 phosphate + H2O → Glycerol 3 phosphate + H + tetradecenoate n C141 | c | 3.1.1.5 | LPL20 or PARE or PF3D7_1038900 or PF3D7_1401500 or LPL1 or LPL3 | -
diacylglycerol kinase | 1 2 Diacyl sn glycerol dihexadecanoyl n C160 + ATP → ADP + H + 1 2 dihexadecanoyl sn glycerol 3 phosphate | c | 2.7.1.107 | PF3D7_1471400 or DGK1 | -
phosphatidate cytidylyltransferase | CTP + H + 1 2 dihexadecanoyl sn glycerol 3 phosphate → CDP 1 2 dihexadecanoylglycerol + Diphosphate | c | 2.7.7.41 | CDS | -
CDP-diacylglycerol-serine O-phosphatidyltransferase | CDP 1 2 dihexadecanoylglycerol + L_Serine → CMP + H + phosphatidylserine dihexadecanoyl n C160 | c | 2.7.8.8 | PSS | -
Phosphatidylserine decarboxylase | H + phosphatidylserine dihexadecanoyl n C160 → CO2 + phosphatidylethanolamine dihexadecanoyl n C160 | c | 4.1.1.65 | PSD | -
phospholipase A2 | H2O + 1 2 dihexadecanoyl sn glycerol 3 phosphate → 1 hexadecanoyl sn glycerol 3 phosphate + H + Hexadecanoate n C160 | c | 3.1.1.4 | PATPL1 | -
lysophospholipase | 1 hexadecanoyl sn glycerol 3 phosphate + H2O → Glycerol 3 phosphate + H + Hexadecanoate n C160 | c | 3.1.1.5 | LPL20 or PARE or PF3D7_1038900 or PF3D7_1401500 or LPL1 or LPL3 | -
diacylglycerol kinase | 1 2 Diacyl sn glycerol dihexadec 9 enoyl n C161 + ATP → ADP + H + 1 2 dihexadec 9 enoyl sn glycerol 3 phosphate | c | - | PF3D7_1471400 or DGK1 | -
phosphatidate cytidylyltransferase | CTP + H + 1 2 dihexadec 9 enoyl sn glycerol 3 phosphate → CDP 1 2 dihexadec 9 enoylglycerol + Diphosphate | c | 2.7.7.41 | CDS | -
CDP-diacylglycerol-serine O-phosphatidyltransferase | CDP 1 2 dihexadec 9 enoylglycerol + L_Serine → CMP + H + phosphatidylserine dihexadec 9 enoyl n C161 | c | 2.7.8.8 | PSS | -
Phosphatidylserine decarboxylase | H + phosphatidylserine dihexadec 9 enoyl n C161 → CO2 + phosphatidylethanolamine dihexadec 9enoyl n C161 | c | 4.1.1.65 | PSD | -
phospholipase A2 | H2O + 1 2 dihexadec 9 enoyl sn glycerol 3 phosphate → 1 hexadec 9 enoyl sn glycerol 3 phosphate + H + Hexadecenoate n C161 | c | - | PATPL1 | -
lysophospholipase | 1 hexadec 9 enoyl sn glycerol 3 phosphate + H2O → Glycerol 3 phosphate + H + Hexadecenoate n C161 | c | - | LPL20 or PARE or PF3D7_1038900 or PF3D7_1401500 or LPL1 or LPL3 | -
diacylglycerol kinase | 1 2 Diacyl sn glycerol dioctadecanoyl n C180 + ATP → ADP + H + 1 2 dioctadecanoyl sn glycerol 3 phosphate | c | - | PF3D7_1471400 or DGK1 | -
phosphatidate cytidylyltransferase | CTP + H + 1 2 dioctadecanoyl sn glycerol 3 phosphate → CDP 1 2 dioctadecanoylglycerol + Diphosphate | c | 2.7.7.41 | CDS | -
CDP-diacylglycerol-serine O-phosphatidyltransferase | CDP 1 2 dioctadecanoylglycerol + L_Serine → CMP + H + phosphatidylserine dioctadecanoyl n C180 | c | 2.7.8.8 | PSS | -
Phosphatidylserine decarboxylase | H + phosphatidylserine dioctadecanoyl n C180 → CO2 + phosphatidylethanolamine dioctadecanoyl n C180 | c | 4.1.1.65 | PSD | -
phospholipase A2 | H2O + 1 2 dioctadecanoyl sn glycerol 3 phosphate → 1 octadecanoyl sn glycerol 3 phosphate + H + octadecanoate n C180 | c | 3.1.1.4 | PATPL1 | -
lysophospholipase | 1 octadecanoyl sn glycerol 3 phosphate + H2O → Glycerol 3 phosphate + H + octadecanoate n C180 | c | 3.1.1.5 | LPL20 or PARE or PF3D7_1038900 or PF3D7_1401500 or LPL1 or LPL3 | -
diacylglycerol kinase | 1 2 Diacyl sn glycerol dioctadec 11 enoyl n C181 + ATP → ADP + H + 1 2 dioctadec 11 enoyl sn glycerol 3 phosphate | c | - | PF3D7_1471400 or DGK1 | -
phosphatidate cytidylyltransferase | CTP + H + 1 2 dioctadec 11 enoyl sn glycerol 3 phosphate → CDP 1 2 dioctadec 11 enoylglycerol + Diphosphate | c | 2.7.7.41 | CDS | -
CDP-diacylglycerol-serine O-phosphatidyltransferase | CDP 1 2 dioctadec 11 enoylglycerol + L_Serine → CMP + H + phosphatidylserine dioctadec 11 enoyl n C181 | c | 2.7.8.8 | PSS | -
Phosphatidylserine decarboxylase | H + phosphatidylserine dioctadec 11 enoyl n C181 → CO2 + phosphatidylethanolamine dioctadec 11 enoyl n C181 | c | 4.1.1.65 | PSD | -
phospholipase A2 | H2O + phosphatidylethanolamine dioctadec 11 enoyl n C181 → 1 Acyl sn glycero 3 phosphoethanolamine n C181 + H + octadecenoate n C181 | c | - | PATPL1 | -
phospholipase A2 | H2O + 1 2 dioctadec 11 enoyl sn glycerol 3 phosphate → 1 octadec 11 enoyl sn glycerol 3 phosphate + H + octadecenoate n C181 | c | - | PATPL1 | -
lysophospholipase | 1 octadec 11 enoyl sn glycerol 3 phosphate + H2O → Glycerol 3 phosphate + H + octadecenoate n C181 | c | - | LPL20 or PARE or PF3D7_1038900 or PF3D7_1401500 or LPL1 or LPL3 | -
lysophospholipase | 1 Acyl sn glycero 3 phosphoethanolamine n C180 + H2O → sn Glycero 3 phosphoethanolamine + H + octadecanoate n C180 | c | - | LPL20 or PARE or PF3D7_1038900 or PF3D7_1401500 or LPL1 or LPL3 | -
lysophospholipase | 2 dodecanoyl sn glycerol 3 phosphate + H2O → Dodecanoate n C120 + Glycerol 3 phosphate + 2 H | c | 3.1.1.5 | LPL20 or PARE or PF3D7_1038900 or PF3D7_1401500 or LPL1 or LPL3 | -
lysophospholipase | 2 tetradecanoyl sn glycerol 3 phosphate + H2O → Glycerol 3 phosphate + 2 H + tetradecanoate n C140 | c | 3.1.1.5 | LPL20 or PARE or PF3D7_1038900 or PF3D7_1401500 or LPL1 or LPL3 | -
lysophospholipase | 2 tetradec 7 enoyl sn glycerol 3 phosphate + H2O → Glycerol 3 phosphate + 2 H + tetradecenoate n C141 | c | 3.1.1.5 | LPL20 or PARE or PF3D7_1038900 or PF3D7_1401500 or LPL1 or LPL3 | -
lysophospholipase | 2 hexadecanoyl sn glycerol 3 phosphate + H2O → Glycerol 3 phosphate + 2 H + Hexadecanoate n C160 | c | 3.1.1.5 | LPL20 or PARE or PF3D7_1038900 or PF3D7_1401500 or LPL1 or LPL3 | -
lysophospholipase | 2 hexadec 9 enoyl sn glycerol 3 phosphate + H2O → Glycerol 3 phosphate + 2 H + Hexadecenoate n C161 | c | - | LPL20 or PARE or PF3D7_1038900 or PF3D7_1401500 or LPL1 or LPL3 | -
lysophospholipase | 2 octadecanoyl sn glycerol 3 phosphate + H2O → Glycerol 3 phosphate + 2 H + octadecanoate n C180 | c | 3.1.1.5 | LPL20 or PARE or PF3D7_1038900 or PF3D7_1401500 or LPL1 or LPL3 | -
lysophospholipase | 2 octadec 11 enoyl sn glycerol 3 phosphate + H2O → Glycerol 3 phosphate + 2 H + octadecenoate n C181 | c | - | LPL20 or PARE or PF3D7_1038900 or PF3D7_1401500 or LPL1 or LPL3 | -
lysophospholipase | 2 Acyl sn glycero 3 phosphoethanolamine n C120 + H2O → Dodecanoate n C120 + sn Glycero 3 phosphoethanolamine + H | c | - | LPL20 or PARE or PF3D7_1038900 or PF3D7_1401500 or LPL1 or LPL3 | -
lysophospholipase | 2 Acyl sn glycero 3 phosphoethanolamine n C140 + H2O → sn Glycero 3 phosphoethanolamine + H + tetradecanoate n C140 | c | - | LPL20 or PARE or PF3D7_1038900 or PF3D7_1401500 or LPL1 or LPL3 | -
lysophospholipase | 2 Acyl sn glycero 3 phosphoethanolamine n C141 + H2O → sn Glycero 3 phosphoethanolamine + H + tetradecenoate n C141 | c | - | LPL20 or PARE or PF3D7_1038900 or PF3D7_1401500 or LPL1 or LPL3 | -
lysophospholipase | 2 Acyl sn glycero 3 phosphoethanolamine n C160 + H2O → sn Glycero 3 phosphoethanolamine + H + Hexadecanoate n C160 | c | 3.1.1.5 | LPL20 or PARE or PF3D7_1038900 or PF3D7_1401500 or LPL1 or LPL3 | -
lysophospholipase | 2 Acyl sn glycero 3 phosphoethanolamine n C161 + H2O → sn Glycero 3 phosphoethanolamine + H + Hexadecenoate n C161 | c | - | LPL20 or PARE or PF3D7_1038900 or PF3D7_1401500 or LPL1 or LPL3 | -
lysophospholipase | 2 Acyl sn glycero 3 phosphoethanolamine n C180 + H2O → sn Glycero 3 phosphoethanolamine + H + octadecanoate n C180 | c | 3.1.1.5 | LPL20 or PARE or PF3D7_1038900 or PF3D7_1401500 or LPL1 or LPL3 | -
lysophospholipase | 2 Acyl sn glycero 3 phosphoethanolamine n C181 + H2O → sn Glycero 3 phosphoethanolamine + H + octadecenoate n C181 | c | - | LPL20 or PARE or PF3D7_1038900 or PF3D7_1401500 or LPL1 or LPL3 | -
lysophospholipase | 2 Acyl sn glycero 3 phosphoglycerol n C120 + H2O → Dodecanoate n C120 + Glycerophosphoglycerol + H | c | - | LPL20 or PARE or PF3D7_1038900 or PF3D7_1401500 or LPL1 or LPL3 | -
lysophospholipase | 2 Acyl sn glycero 3 phosphoglycerol n C140 + H2O → Glycerophosphoglycerol + H + tetradecanoate n C140 | c | - | LPL20 or PARE or PF3D7_1038900 or PF3D7_1401500 or LPL1 or LPL3 | -
lysophospholipase | 2 Acyl sn glycero 3 phosphoglycerol n C141 + H2O → Glycerophosphoglycerol + H + tetradecenoate n C141 | c | - | LPL20 or PARE or PF3D7_1038900 or PF3D7_1401500 or LPL1 or LPL3 | -
lysophospholipase | 2 Acyl sn glycero 3 phosphoglycerol n C160 + H2O → Glycerophosphoglycerol + H + Hexadecanoate n C160 | c | - | LPL20 or PARE or PF3D7_1038900 or PF3D7_1401500 or LPL1 or LPL3 | -
lysophospholipase | 2 Acyl sn glycero 3 phosphoglycerol n C161 + H2O → Glycerophosphoglycerol + H + Hexadecenoate n C161 | c | - | LPL20 or PARE or PF3D7_1038900 or PF3D7_1401500 or LPL1 or LPL3 | -
lysophospholipase | 2 Acyl sn glycero 3 phosphoglycerol n C180 + H2O → Glycerophosphoglycerol + H + octadecanoate n C180 | c | - | LPL20 or PARE or PF3D7_1038900 or PF3D7_1401500 or LPL1 or LPL3 | -
lysophospholipase | 2 Acyl sn glycero 3 phosphoglycerol n C181 + H2O → Glycerophosphoglycerol + H + octadecenoate n C181 | c | - | LPL20 or PARE or PF3D7_1038900 or PF3D7_1401500 or LPL1 or LPL3 | -
CLPNH120pp | cardiolipin tetradodecanoyl n C120 + H2O → H + 1 2 didodecanoyl sn glycerol 3 phosphate + Phosphatidylglycerol didodecanoyl n C120 | c | - | - | -
CLPNH140pp | cardiolipin tetratetradecanoyl n C140 + H2O → H + 1 2 ditetradecanoyl sn glycerol 3 phosphate + Phosphatidylglycerol ditetradecanoyl n C140 | c | - | - | -
CLPNH141pp | cardiolipin tetratetradec 7 enoyl n C141 + H2O → H + 1 2 ditetradec 7 enoyl sn glycerol 3 phosphate + Phosphatidylglycerol ditetradec 7 enoyl n C141 | c | - | - | -
CLPNH160pp | cardiolipin tetrahexadecanoyl n C160 + H2O → H + 1 2 dihexadecanoyl sn glycerol 3 phosphate + Phosphatidylglycerol dihexadecanoyl n C160 | c | - | - | -
CLPNH161pp | cardiolipin tetrahexadec 9 enoyl n C161 + H2O → H + 1 2 dihexadec 9 enoyl sn glycerol 3 phosphate + Phosphatidylglycerol dihexadec 9 enoyl n C161 | c | - | - | -
CLPNH180pp | cardiolipin tetraoctadecanoyl n C180 + H2O → H + 1 2 dioctadecanoyl sn glycerol 3 phosphate + Phosphatidylglycerol dioctadecanoyl n C180 | c | - | - | -
CLPNH181pp | cardiolipin tetraoctadec 11 enoyl n C181 + H2O → H + 1 2 dioctadec 11 enoyl sn glycerol 3 phosphate + Phosphatidylglycerol dioctadec 11 enoyl n C181 | c | - | - | -
Glycerophosphodiester phosphodiesterase (Glycerophosphocholine) | sn Glycero 3 phosphocholine + H2O → Choline + Glycerol 3 phosphate + H | c | 3.1.4.2, 3.1.4.46 | GDPD | -
choline kinase | ATP + Choline → ADP + Choline_phosphate + H | c | 2.7.1.32 | CK | -
choline-phosphate cytidylyltransferase | Choline_phosphate + CTP + H → CDPcholine + Diphosphate | c | 2.7.7.15 | CCT | -
Glycerophosphodiester phosphodiesterase (Glycerophosphoserine) | Glycerophosphoserine + H2O → Glycerol 3 phosphate + H + L_Serine | c | 3.1.4.46 | GDPD | -
Glycerophosphodiester phosphodiesterase (Glycerophosphoinositol) | sn Glycero 3 phospho 1 inositol + H2O → Glycerol 3 phosphate + H + myo_Inositol | c | 3.1.4.44 | GDPD | -
Glycerol 3 phosphate dehydrogenase  NAD | Dihydroxyacetone_phosphate + H + Nicotinamide adenine dinucleotide reduced → Glycerol 3 phosphate + Nicotinamide adenine dinucleotide | c | 1.1.1.94, 1.1.1.8 | PF3D7_1216200 or G3PDH | -

Genes: CCT, CK, PF3D7_1471400, DGK1, CDS, EK, ECT, PSD, PSS, LPL20, PARE, PF3D7_1038900, PF3D7_1401500, LPL1, LPL3, PATPL1, PGPS, GDPD, PF3D7_1216200, G3PDH